Retinol metabolism in Fructilactobacillus florum DSM 22689 = JCM 16035
Subsystem of Lactobacillus florum DSM 22689 = JCM 16035 (Tjmoutinho/Lactobacillus), a genome-scale metabolic model of Fructilactobacillus florum DSM 22689 = JCM 16035. It holds 4 reactions and 4 genes.
The model file names no subsystems; reactions are grouped by the subsystem or pathway that their identifiers have in BiGG, VMH, KEGG or MetaCyc, so a group may be only a fragment of its pathway.

1. Palmitoyl-CoA:retinol O-acyltransferase (rxn01701_c), EC 2.3.1.76
   Palmitoyl-CoA + Retinol ⇌ CoA + Retinol palmitate  (cytosol)
   Genes: 1423745_._4_._peg_._130

2. Acyl-CoA:retinol O-acyltransferase (rxn06160_c), EC 2.3.1.76
   Retinol + Acyl-CoA ⇌ CoA + H+ + Retinyl ester  (cytosol)
   Genes: 1423745_._4_._peg_._130

3. Retinol:NAD+ oxidoreductase (rxn01530_c), EC 1.1.1.1, 1.1.1.105
   NAD + Retinol ⇌ NADH + H+ + Retinal  (cytosol)
   Genes: 1423745_._4_._peg_._1284 or 1423745_._4_._peg_._1285 or 1423745_._4_._peg_._369

4. Palmitoyl-CoA:retinol O-acyltransferase (rxn11892_c), EC 2.3.1.76
   Palmitoyl-CoA + 11-cis-Retinol ⇌ CoA + 11-cis-Retinyl palmitate  (cytosol)
   Genes: 1423745_._4_._peg_._130

Genes: 1423745_._4_._peg_._130, 1423745_._4_._peg_._1284, 1423745_._4_._peg_._1285, 1423745_._4_._peg_._369